A KEGG organism pathway
Organism: Pirellula staleyi (Prokaryotes > Bacteria > Planctomycetota > Pirellula) (part 5 of 6)
The steps and any description are KEGG's general ones. This genome's genes are matched to them by orthology.

Further reactions
* UDP-glucuronate <=> UDP-D-xylose. UDP-glucuronate <=> UDP-D-xylose + CO2 (R01384, EC 4.1.1.35). Catalysed by UDP-glucuronate decarboxylase: Psta_4699.
* Nitrite <=> Ammonia. Ammonia + 2 H2O + 6 Oxidized ferredoxin <=> Nitrite + 6 Reduced ferredoxin + 6 H+ (R00790, EC 1.7.7.1). Catalysed by ferredoxin-nitrite reductase: Psta_4085.
* Starch <=> D-Glucose 1-phosphate. Starch + Orthophosphate <=> Amylose + D-Glucose 1-phosphate (R02111, EC 2.4.1.1). Catalysed by glycogen phosphorylase: Psta_1121; 4-alpha-glucanotransferase: Psta_3212.
* UDP-N-acetyl-alpha-D-glucosamine <=> UDP-N-acetyl-D-mannosamine (R00420, EC 5.1.3.14). Catalysed by UDP-N-acetylglucosamine 2-epimerase (non-hydrolysing): Psta_1441.
* Hexadecanoic acid <=> Palmitoyl-CoA. ATP + Hexadecanoic acid + CoA <=> AMP + Palmitoyl-CoA + Diphosphate (R01280, EC 6.2.1.3). Catalysed by long-chain-fatty-acid---CoA ligase: Psta_2579.
* Ubiquinone + NADH + H+ => Ubiquinol + NAD+. Ubiquinone + NADH + H+ + 4 H+ <=> Ubiquinol + NAD+ + 4 H+ (R11945, EC 7.1.1.2). Catalysed by NADH-quinone oxidoreductase subunit A: Psta_0743; NADH-quinone oxidoreductase subunit D: Psta_0740, Psta_2440; NADH-quinone oxidoreductase subunit E: Psta_0739; NADH-quinone oxidoreductase subunit F: Psta_0738; NADH-quinone oxidoreductase subunit G: Psta_0737; NADH-quinone oxidoreductase subunit H: Psta_0736, Psta_3145; NADH-quinone oxidoreductase subunit I: Psta_0735, Psta_2444; NADH-quinone oxidoreductase subunit J: Psta_0734; NADH-quinone oxidoreductase subunit K: Psta_3147; NADH-quinone oxidoreductase subunit L: Psta_0732, Psta_3148; NADH-quinone oxidoreductase subunit M: Psta_0731, Psta_3077, Psta_3149; NADH-quinone oxidoreductase subunit N: Psta_0730, Psta_3150.
* D-Ribose 5-phosphate <=> 5-Phospho-alpha-D-ribose 1-diphosphate. ATP + D-Ribose 5-phosphate <=> AMP + 5-Phospho-alpha-D-ribose 1-diphosphate (R01049, EC 2.7.6.1). Catalysed by ribose-phosphate pyrophosphokinase: Psta_2675.
* Plastoquinol + Oxidized plastocyanin => Plastoquinone + Reduced plastocyanin. Plastoquinol + 2 Oxidized plastocyanin + 2 H+ <=> Plastoquinone + 2 Reduced plastocyanin + 4 H+ (R03817, EC 7.1.1.6). Catalysed by cytochrome b6-f complex iron-sulfur subunit: Psta_2937.
* 2-Oxoadipate <=> Glutaryl-CoA. 2-Oxoadipate + CoA + NAD+ <=> Glutaryl-CoA + CO2 + NADH + H+ (R01933, EC 1.2.1.-). Catalysed by dihydrolipoyl dehydrogenase: Psta_3895.
* Malonyl-[acyl-carrier protein] + Hexadecanoyl-[acp] <=> 3-Oxostearoyl-[acp]. Hexadecanoyl-[acp] + Malonyl-[acyl-carrier protein] <=> 3-Oxostearoyl-[acp] + Acyl-carrier protein + CO2 (R07762, EC 2.3.1.179). Catalysed by 3-oxoacyl-[acyl-carrier-protein] synthase II: Psta_0246, Psta_1590, Psta_1637, Psta_2841, Psta_4243.
* 3-Oxostearoyl-[acp] <=> (3R)-3-Hydroxyoctadecanoyl-[acyl-carrier protein]. 3-Oxostearoyl-[acp] + NADPH + H+ <=> (3R)-3-Hydroxyoctadecanoyl-[acyl-carrier protein] + NADP+ (R07763, EC 1.1.1.100). Catalysed by 3-oxoacyl-[acyl-carrier protein] reductase: Psta_0024, Psta_1726, Psta_2317, Psta_2635, Psta_3913, Psta_4362.
* (3R)-3-Hydroxyoctadecanoyl-[acyl-carrier protein] <=> (2E)-Octadecenoyl-[acp]. (3R)-3-Hydroxyoctadecanoyl-[acyl-carrier protein] <=> (2E)-Octadecenoyl-[acp] + H2O (R07764, EC 2.3.1.-, 4.2.1.-). Catalysed by 3-hydroxyacyl-[acyl-carrier-protein] dehydratase: Psta_0227, Psta_1587, Psta_1589, Psta_4247.
* (2E)-Octadecenoyl-[acp] <=> Octadecanoyl-[acyl-carrier protein]. (2E)-Octadecenoyl-[acp] + NADH + H+ <=> Octadecanoyl-[acyl-carrier protein] + NAD+ (R07765, EC 1.3.1.9). Catalysed by enoyl-[acyl-carrier protein] reductase I: Psta_2455, Psta_4248.
* Octanoic acid <=> [Lipoyl-carrier protein E2]-N6-octanoyl-L-lysine. ATP + Octanoic acid + Lipoyl-carrier protein E2 <=> [Lipoyl-carrier protein E2]-N6-octanoyl-L-lysine + AMP + Diphosphate (R12429, EC 6.3.1.20). Catalysed by lipoate---protein ligase: Psta_3614.
* CoA <=> Acyl-carrier protein. CoA + Apo-[acyl-carrier protein] <=> Adenosine 3',5'-bisphosphate + Acyl-carrier protein (R01625, EC 2.7.8.7). Catalysed by holo-[acyl-carrier protein] synthase: Psta_3536.
* (S)-3-Hydroxybutanoyl-CoA <=> (R)-3-Hydroxybutanoyl-CoA (R03276, EC 5.1.2.3). Catalysed by 3-hydroxyacyl-CoA dehydrogenase / enoyl-CoA hydratase / 3-hydroxybutyryl-CoA epimerase: Psta_1892.
* 3-Oxopropanoate <=> beta-Alanine. beta-Alanine + 2-Oxoglutarate <=> 3-Oxopropanoate + L-Glutamate (R00908, EC 2.6.1.19). Catalysed by 4-aminobutyrate aminotransferase: Psta_1854.
* Propanoyl-CoA <=> Propanoyl phosphate. Propanoyl-CoA + Orthophosphate <=> Propanoyl phosphate + CoA (R00921, EC 2.3.1.8). Catalysed by putative phosphotransacetylase: Psta_3279.
* Propanoyl-CoA <=> 2-Methylacetoacetyl-CoA. Propanoyl-CoA + Acetyl-CoA <=> CoA + 2-Methylacetoacetyl-CoA (R00927, EC 2.3.1.16). Catalysed by acetyl-CoA acyltransferase: Psta_1893.
* L-Glutamate <=> L-Glutamine. L-Glutamine + H2O <=> L-Glutamate + Ammonia (R00256, EC 3.5.1.2, 6.3.5.5). Catalysed by carbamoyl-phosphate synthase large subunit: Psta_1525; carbamoyl-phosphate synthase small subunit: Psta_4606; phosphoribosylformylglycinamidine synthase subunit PurQ / glutaminase: Psta_1060.
* 2-Oxoglutarate <=> L-Glutamate. 2 L-Glutamate + NADP+ <=> L-Glutamine + 2-Oxoglutarate + NADPH + H+ (R00114, EC 1.4.1.13). Catalysed by glutamate synthase (NADPH) large chain: Psta_0199; glutamate synthase (NADPH) small chain: Psta_0200.
* L-Glutamate <=> (S)-1-Pyrroline-5-carboxylate. (S)-1-Pyrroline-5-carboxylate + NAD+ + 2 H2O <=> L-Glutamate + NADH + H+ (R00707, EC 1.2.1.88). Catalysed by RHH-type transcriptional regulator, proline utilization regulon repressor / proline dehydrogenase / delta 1-pyrroline-5-carboxylate dehydrogenase: Psta_0870.
* 2-Oxoglutarate <=> L-Glutamate. L-Glutamate + NAD+ + H2O <=> 2-Oxoglutarate + Ammonia + NADH + H+ (R00243, EC 1.4.1.3). Catalysed by glutamate dehydrogenase (NAD(P)+): Psta_4026.
* (4R)-4-Hydroxy-2-oxoglutarate <=> L-erythro-4-Hydroxyglutamate. L-erythro-4-Hydroxyglutamate + 2-Oxoglutarate <=> (4R)-4-Hydroxy-2-oxoglutarate + L-Glutamate (R05052, EC 2.6.1.1). Catalysed by aspartate aminotransferase: Psta_4235; aspartate aminotransferase: Psta_3019.
* L-erythro-4-Hydroxyglutamate <=> L-1-Pyrroline-3-hydroxy-5-carboxylate. L-1-Pyrroline-3-hydroxy-5-carboxylate + NAD+ + 2 H2O <=> L-erythro-4-Hydroxyglutamate + NADH + H+ (R04444, EC 1.2.1.88). Catalysed by RHH-type transcriptional regulator, proline utilization regulon repressor / proline dehydrogenase / delta 1-pyrroline-5-carboxylate dehydrogenase: Psta_0870.
* L-erythro-4-Hydroxyglutamate <=> L-1-Pyrroline-3-hydroxy-5-carboxylate. L-1-Pyrroline-3-hydroxy-5-carboxylate + NADP+ + 2 H2O <=> L-erythro-4-Hydroxyglutamate + NADPH + H+ (R04445, EC 1.2.1.88). Catalysed by RHH-type transcriptional regulator, proline utilization regulon repressor / proline dehydrogenase / delta 1-pyrroline-5-carboxylate dehydrogenase: Psta_0870.
* L-erythro-4-Hydroxyglutamate <=> L-4-Hydroxyglutamate semialdehyde. L-erythro-4-Hydroxyglutamate + NADH + H+ <=> L-4-Hydroxyglutamate semialdehyde + NAD+ + H2O (R05051, EC 1.2.1.88). Catalysed by RHH-type transcriptional regulator, proline utilization regulon repressor / proline dehydrogenase / delta 1-pyrroline-5-carboxylate dehydrogenase: Psta_0870.
* Glyoxylate <=> Glycolate. Glycolate + Acceptor <=> Glyoxylate + Reduced acceptor (R00476, EC 1.1.99.14). Catalysed by glycolate dehydrogenase FAD-linked subunit: Psta_2649; glycolate dehydrogenase FAD-binding subunit: Psta_2648; glycolate dehydrogenase iron-sulfur subunit: Psta_2647.
* L-Serine + Glyoxylate <=> Glycine + Hydroxypyruvate. L-Serine + Pyruvate <=> Hydroxypyruvate + L-Alanine (R00585, EC 2.6.1.51). Catalysed by alanine-glyoxylate transaminase / serine-glyoxylate transaminase / serine-pyruvate transaminase: Psta_2949.
* Glycine <=> L-2-Amino-3-oxobutanoic acid. Acetyl-CoA + Glycine <=> CoA + L-2-Amino-3-oxobutanoic acid (R00371, EC 2.3.1.29). Catalysed by glycine C-acetyltransferase: Psta_4382.
* Glycine <=> L-Threonine. L-Threonine <=> Glycine + Acetaldehyde (R00751, EC 4.1.2.48). Catalysed by threonine aldolase: Psta_4381.
* L-Threonine <=> L-2-Amino-3-oxobutanoic acid. L-Threonine + NAD+ <=> L-2-Amino-3-oxobutanoic acid + NADH + H+ (R01465, EC 1.1.1.103). Catalysed by threonine 3-dehydrogenase: Psta_4383.
* alpha-Aminopropiononitrile <=> Alanine. alpha-Aminopropiononitrile + 2 H2O <=> Alanine + Ammonia (R03542, EC 3.5.5.1). Catalysed by nitrilase: Psta_3064.
* gamma-Amino-gamma-cyanobutanoate <=> Glutamate. gamma-Amino-gamma-cyanobutanoate + 2 H2O <=> Glutamate + Ammonia (R01887, EC 3.5.5.1). Catalysed by nitrilase: Psta_3064.
* Acetate <=> Acetyl adenylate. ATP + Acetate <=> Diphosphate + Acetyl adenylate (R00316, EC 6.2.1.1). Catalysed by acetyl-CoA synthetase: Psta_1323.
* Acetyl adenylate <=> Acetyl-CoA. Acetyl adenylate + CoA <=> AMP + Acetyl-CoA (R00236, EC 6.2.1.1). Catalysed by acetyl-CoA synthetase: Psta_1323.
* Acetaldehyde <=> Acetate. Acetaldehyde + NAD+ + H2O <=> Acetate + NADH + H+ (R00710, EC 1.2.1.3). Catalysed by aldehyde dehydrogenase (NAD+): Psta_2398.
* Acetaldehyde <=> Phosphonoacetaldehyde. Phosphonoacetaldehyde + H2O <=> Acetaldehyde + Orthophosphate (R00747, EC 3.11.1.1). Catalysed by phosphonoacetaldehyde hydrolase: Psta_2132.
* alpha-D-Ribose 1,2-cyclic phosphate 5-phosphate <=> D-Ribose 1,5-bisphosphate. alpha-D-Ribose 1,2-cyclic phosphate 5-phosphate + H2O <=> D-Ribose 1,5-bisphosphate (R10205, EC 3.1.4.55). Catalysed by phosphoribosyl 1,2-cyclic phosphate phosphodiesterase: Psta_4164.
* Acetyl phosphate <=> Acetate. Acetyl phosphate + H2O <=> Acetate + Orthophosphate (R00317, EC 3.6.1.7). Catalysed by acylphosphatase: Psta_3203.
* Pyruvate <=> (S)-Lactate. (S)-Lactate + NAD+ <=> Pyruvate + NADH + H+ (R00703, EC 1.1.1.27). Catalysed by L-lactate dehydrogenase: Psta_3289.
* Pyruvate <=> (R)-Lactate. (R)-Lactate + NAD+ <=> Pyruvate + NADH + H+ (R00704, EC 1.1.1.28). Catalysed by D-lactate dehydrogenase: Psta_1479.
* Pyruvate <=> L-Cysteine. L-Cysteine + H2O <=> Hydrogen sulfide + Pyruvate + Ammonia (R00782, EC 4.4.1.1). Catalysed by cystathionine gamma-lyase: Psta_3654.
* L-Cystine <=> Thiocysteine. L-Cystine + H2O <=> Pyruvate + Ammonia + Thiocysteine (R02408, EC 4.4.1.1). Catalysed by cystathionine gamma-lyase: Psta_3654.
* L-Cysteate <=> 3-Sulfopyruvate. L-Cysteate + 2-Oxoglutarate <=> 3-Sulfopyruvate + L-Glutamate (R02433, EC 2.6.1.1). Catalysed by aspartate aminotransferase: Psta_4235; aspartate aminotransferase: Psta_3019.
* D-Alanine <=> D-Alanyl-D-alanine. ATP + 2 D-Alanine <=> ADP + Orthophosphate + D-Alanyl-D-alanine (R01150, EC 6.3.2.4). Catalysed by D-alanine-D-alanine ligase: Psta_3376, Psta_3377.
* 3-Sulfinylpyruvate <=> 3-Sulfino-L-alanine. 3-Sulfino-L-alanine + 2-Oxoglutarate <=> 3-Sulfinylpyruvate + L-Glutamate (R02619, EC 2.6.1.1). Catalysed by aspartate aminotransferase: Psta_4235; aspartate aminotransferase: Psta_3019.
* L-Cysteine + [Enzyme]-cysteine <=> [Enzyme]-S-sulfanylcysteine. [Enzyme]-cysteine + L-Cysteine <=> [Enzyme]-S-sulfanylcysteine + L-Alanine (R07460, EC 2.8.1.7). Catalysed by cysteine desulfurase: Psta_1039, Psta_1652, Psta_2968.
* Mercaptopyruvate <=> L-Cysteine. L-Cysteine + 2-Oxoglutarate <=> Mercaptopyruvate + Glutamate (R00896, EC 2.6.1.1). Catalysed by aspartate aminotransferase: Psta_4235; aspartate aminotransferase: Psta_3019.
* Phosphoenolpyruvate <=> Pyruvate. Nucleoside triphosphate + Pyruvate <=> NDP + Phosphoenolpyruvate (R02320, EC 2.7.1.40). Catalysed by pyruvate kinase: Psta_4370.
* Oxaloacetate <=> L-Aspartate. L-Aspartate + H2O + Oxygen <=> Oxaloacetate + Ammonia + Hydrogen peroxide (R00357, EC 1.4.3.16). Catalysed by L-aspartate oxidase: Psta_2205.
* 2-Oxoglutarate <=> Succinyl-CoA. 2-Oxoglutarate + CoA + NAD+ <=> Succinyl-CoA + CO2 + NADH + H+ (R08549, EC 1.2.1.105). Catalysed by dihydrolipoyl dehydrogenase: Psta_3895.
* D-Glutamate <=> D-Glutamine. D-Glutamine + H2O <=> D-Glutamate + Ammonia (R01579, EC 3.5.1.2). Catalysed by phosphoribosylformylglycinamidine synthase subunit PurQ / glutaminase: Psta_1060.
* Succinate semialdehyde <=> 2,4-Dihydroxyhept-2-enedioate. Succinate semialdehyde + Pyruvate <=> 2,4-Dihydroxyhept-2-enedioate (R01647, EC 4.1.2.52). Catalysed by 4-hydroxy-2-oxoheptanedioate aldolase: Psta_0796.
* 2-Methylprop-2-enoyl-CoA <=> (S)-3-Hydroxyisobutyryl-CoA. 2-Methylprop-2-enoyl-CoA + H2O <=> (S)-3-Hydroxyisobutyryl-CoA (R04224, EC 4.2.1.17). Catalysed by 3-hydroxyacyl-CoA dehydrogenase / enoyl-CoA hydratase / 3-hydroxybutyryl-CoA epimerase: Psta_1892.
* (S)-Methylmalonate semialdehyde <=> Methylmalonate. (S)-Methylmalonate semialdehyde + NAD+ + H2O <=> Methylmalonate + NADH + H+ (R03869, EC 1.2.1.3). Catalysed by aldehyde dehydrogenase (NAD+): Psta_2398.
* D-Phenylalanine <=> Phenylpyruvate. D-Phenylalanine + H2O + Quinone <=> Phenylpyruvate + Ammonia + Hydroquinone (R01374, EC 1.4.5.1). Catalysed by D-amino-acid dehydrogenase: Psta_1256.
* L-Phenylalanine <=> 2-Phenylacetamide. L-Phenylalanine + Oxygen <=> 2-Phenylacetamide + CO2 (R00698, EC 1.11.1.21). Catalysed by catalase-peroxidase: Psta_2741.
* 4-Coumaryl alcohol <=> p-Hydroxyphenyl lignin (R04007, EC 1.11.1.21). Catalysed by catalase-peroxidase: Psta_2741.
* Coniferyl alcohol <=> Guaiacyl lignin (R02596, EC 1.11.1.21). Catalysed by catalase-peroxidase: Psta_2741.
* Sinapyl alcohol <=> Syringyl lignin (R03919, EC 1.11.1.21). Catalysed by catalase-peroxidase: Psta_2741.
* Itaconate <=> Itaconyl-CoA. ATP + Itaconate + CoA <=> ADP + Orthophosphate + Itaconyl-CoA (R02404, EC 6.2.1.5). Catalysed by succinyl-CoA synthetase alpha subunit: Psta_4325; succinyl-CoA synthetase beta subunit: Psta_4326.
* Glycerone phosphate <=> Methylglyoxal. Glycerone phosphate <=> Methylglyoxal + Orthophosphate (R01016, EC 4.2.3.3). Catalysed by methylglyoxal synthase: Psta_2308.
* D-Fructose 6-phosphate <=> D-Fructose 1,6-bisphosphate. Diphosphate + D-Fructose 6-phosphate <=> Orthophosphate + D-Fructose 1,6-bisphosphate (R00764, EC 2.7.1.90). Catalysed by ATP-dependent phosphofructokinase / diphosphate-dependent phosphofructokinase: Psta_0766, Psta_2483, Psta_4392.
* Guanosine 3'-diphosphate 5'-triphosphate <=> Guanosine 3',5'-bis(diphosphate). Guanosine 3'-diphosphate 5'-triphosphate + H2O <=> Guanosine 3',5'-bis(diphosphate) + Orthophosphate (R03409, EC 3.6.1.11, 3.6.1.40). Catalysed by exopolyphosphatase / guanosine-5'-triphosphate,3'-diphosphate pyrophosphatase: Psta_3550.
* GDP <=> GTP. GTP + Pyruvate <=> GDP + Phosphoenolpyruvate (R00430, EC 2.7.1.40). Catalysed by pyruvate kinase: Psta_4370.
* GTP <=> 3',5'-Cyclic GMP. GTP <=> 3',5'-Cyclic GMP + Diphosphate (R00434, EC 4.6.1.1). Catalysed by adenylate cyclase: Psta_0601; adenylate cyclase, class 2: Psta_0158.
* Guanine <=> GMP. GMP + Diphosphate <=> Guanine + 5-Phospho-alpha-D-ribose 1-diphosphate (R01229, EC 2.4.2.8). Catalysed by hypoxanthine phosphoribosyltransferase: Psta_1642.
* Xanthine <=> Xanthosine 5'-phosphate. Xanthosine 5'-phosphate + Diphosphate <=> Xanthine + 5-Phospho-alpha-D-ribose 1-diphosphate (R02142, EC 2.4.2.8). Catalysed by hypoxanthine phosphoribosyltransferase: Psta_1642.
* Xanthosine 5'-phosphate <=> Xanthosine. Xanthosine 5'-phosphate + H2O <=> Xanthosine + Orthophosphate (R02719, EC 3.1.3.5). Catalysed by 5'-nucleotidase: Psta_2182; 5'/3'-nucleotidase: Psta_2815, Psta_3952.
* Xanthosine <=> Xanthine. Xanthosine + Orthophosphate <=> Xanthine + alpha-D-Ribose 1-phosphate (R02297, EC 2.4.2.1). Catalysed by purine-nucleoside phosphorylase: Psta_3239, Psta_3240.
* dGTP <=> dGMP. dGTP + H2O <=> dGMP + Diphosphate (R01855, EC 3.6.1.-). Catalysed by XTP/dITP diphosphohydrolase: Psta_2079.
* dGTP <=> Deoxyguanosine. dGTP + H2O <=> Deoxyguanosine + Triphosphate (R01856, EC 3.1.5.1). Catalysed by dGTPase: Psta_0926.
* Deoxyguanosine <=> dGMP. dGMP + H2O <=> Deoxyguanosine + Orthophosphate (R01968, EC 3.1.3.5). Catalysed by 5'-nucleotidase: Psta_2182; 5'/3'-nucleotidase: Psta_2815, Psta_3952.
* Deoxyguanosine <=> Guanine. Deoxyguanosine + Orthophosphate <=> Guanine + 2-Deoxy-D-ribose 1-phosphate (R01969, EC 2.4.2.1). Catalysed by purine-nucleoside phosphorylase: Psta_3239, Psta_3240.
* Dihydrofolate <=> Folate. Dihydrofolate + NAD+ <=> Folate + NADH + H+ (R02235, EC 1.5.1.3). Catalysed by dihydrofolate reductase: Psta_1313.
* Folate <=> Tetrahydrofolate. Tetrahydrofolate + 2 NAD+ <=> Folate + 2 NADH + 2 H+ (R00937, EC 1.5.1.3). Catalysed by dihydrofolate reductase: Psta_1313.
* Tetrahydrofolate <=> 10-Formyltetrahydrofolate. 10-Formyltetrahydrofolate + H2O <=> Formate + Tetrahydrofolate (R00944, EC 3.5.1.10). Catalysed by formyltetrahydrofolate deformylase: Psta_2026.
* Folinic acid <=> 5,10-Methenyltetrahydrofolate. ATP + Folinic acid + H+ <=> ADP + Orthophosphate + 5,10-Methenyltetrahydrofolate (R02301, EC 6.3.3.2). Catalysed by 5-formyltetrahydrofolate cyclo-ligase: Psta_4553.
* Tetrahydrofolate <=> 10-Formyltetrahydrofolate. L-Methionyl-tRNA + 10-Formyltetrahydrofolate <=> Tetrahydrofolate + N-Formylmethionyl-tRNA (R03940, EC 2.1.2.9). Catalysed by methionyl-tRNA formyltransferase: Psta_0720.
* Tetrahydrofolate <=> 5,10-Methenyltetrahydrofolate. 5'-Phosphoribosylglycinamide + 5,10-Methenyltetrahydrofolate + H2O <=> 5'-Phosphoribosyl-N-formylglycinamide + Tetrahydrofolate (R04326, EC 2.1.2.2). Catalysed by phosphoribosylglycinamide formyltransferase 1: Psta_3276.
* Folate <=> Tetrahydrofolate. Tetrahydrofolate + 2 NADP+ <=> Folate + 2 NADPH + 2 H+ (R00940, EC 1.5.1.3). Catalysed by dihydrofolate reductase: Psta_1313.
* Dihydrofolate <=> Folate. Dihydrofolate + NADP+ <=> Folate + NADPH + H+ (R02236, EC 1.5.1.3). Catalysed by dihydrofolate reductase: Psta_1313.
* Adenosine <=> Adenine. Adenosine + Orthophosphate <=> Adenine + alpha-D-Ribose 1-phosphate (R01561, EC 2.4.2.1). Catalysed by purine-nucleoside phosphorylase: Psta_3239, Psta_3240.
* AMP <=> Adenine. AMP + Diphosphate <=> Adenine + 5-Phospho-alpha-D-ribose 1-diphosphate (R00190, EC 2.4.2.7). Catalysed by adenine phosphoribosyltransferase: Psta_3613.
* P1,P4-Bis(5'-adenosyl)tetraphosphate <=> ATP. P1,P4-Bis(5'-adenosyl)tetraphosphate + H2O <=> ATP + AMP (R00184, EC 3.6.1.17). Catalysed by bis(5'-nucleosidyl)-tetraphosphatase: Psta_4141.
* ATP <=> 3',5'-Cyclic AMP. ATP <=> 3',5'-Cyclic AMP + Diphosphate (R00089, EC 4.6.1.1). Catalysed by adenylate cyclase: Psta_0601; adenylate cyclase, class 2: Psta_0158.
* dATP <=> dADP. dATP + Pyruvate <=> dADP + Phosphoenolpyruvate (R01138, EC 2.7.1.40). Catalysed by pyruvate kinase: Psta_4370.
* dADP <=> dAMP. ATP + dAMP <=> ADP + dADP (R01547, EC 2.7.4.3). Catalysed by adenylate kinase: Psta_2621.
* dAMP <=> Deoxyadenosine. dAMP + H2O <=> Deoxyadenosine + Orthophosphate (R02088, EC 3.1.3.5). Catalysed by 5'-nucleotidase: Psta_2182; 5'/3'-nucleotidase: Psta_2815, Psta_3952.
* Deoxyadenosine <=> Adenine. Deoxyadenosine + Orthophosphate <=> Adenine + 2-Deoxy-D-ribose 1-phosphate (R02557, EC 2.4.2.1). Catalysed by purine-nucleoside phosphorylase: Psta_3239, Psta_3240.
* Methanethiol <=> Dimethyl sulfide. S-Adenosyl-L-methionine + Methanethiol <=> S-Adenosyl-L-homocysteine + Dimethyl sulfide (R11546, EC 2.1.1.334). Catalysed by methanethiol S-methyltransferase: Psta_4588.
* Cob(I)yrinate a,c diamide <=> Adenosyl cobyrinate a,c diamide. Cob(I)yrinate a,c diamide + ATP <=> Adenosyl cobyrinate a,c diamide + Triphosphate (R05220, EC 2.5.1.17). Catalysed by cob(I)alamin adenosyltransferase: Psta_4139.
* 1-(5'-Phosphoribosyl)-5-amino-4-imidazolecarboxamide <=> 5-Amino-4-imidazolecarboxyamide. 1-(5'-Phosphoribosyl)-5-amino-4-imidazolecarboxamide + Diphosphate <=> 5-Amino-4-imidazolecarboxyamide + 5-Phospho-alpha-D-ribose 1-diphosphate (R04378, EC 2.4.2.7). Catalysed by adenine phosphoribosyltransferase: Psta_3613.
* Hypoxanthine <=> Deoxyinosine. Deoxyinosine + Orthophosphate <=> Hypoxanthine + 2-Deoxy-D-ribose 1-phosphate (R02748, EC 2.4.2.1). Catalysed by purine-nucleoside phosphorylase: Psta_3239, Psta_3240.
* IMP <=> Hypoxanthine. IMP + Diphosphate <=> Hypoxanthine + 5-Phospho-alpha-D-ribose 1-diphosphate (R01132, EC 2.4.2.8). Catalysed by hypoxanthine phosphoribosyltransferase: Psta_1642.
* Dimethylallyl diphosphate <=> tRNA containing 6-isopentenyladenosine. Dimethylallyl diphosphate + tRNA adenine <=> Diphosphate + tRNA containing 6-isopentenyladenosine (R01122, EC 2.5.1.75). Catalysed by tRNA dimethylallyltransferase: Psta_4706.
* alpha-D-Glucose <=> D-Fructose (R00878, EC 5.3.1.5). Catalysed by xylose isomerase: Psta_4262.
* D-Fructose <=> D-Fructose 6-phosphate. ATP + D-Fructose <=> ADP + D-Fructose 6-phosphate (R00760, EC 2.7.1.4). Catalysed by fructokinase: Psta_3461.
* D-Fructose 1-phosphate <=> Glycerone phosphate. D-Fructose 1-phosphate <=> Glycerone phosphate + D-Glyceraldehyde (R02568, EC 4.1.2.13). Catalysed by fructose-bisphosphate aldolase, class II: Psta_0847.
* alpha-D-Glucose <=> beta-D-Glucose (R01602, EC 5.1.3.3). Catalysed by aldose 1-epimerase: Psta_1401, Psta_4317.
* beta-D-Glucose <=> beta-D-Glucose 6-phosphate. ATP + beta-D-Glucose <=> ADP + beta-D-Glucose 6-phosphate (R01600, EC 2.7.1.2). Catalysed by glucokinase: Psta_1374, Psta_3551, Psta_4719.
* CTP <=> CMP. CTP + H2O <=> CMP + Diphosphate (R00515, EC 3.6.1.-). Catalysed by nucleoside triphosphate pyrophosphatase: Psta_2709.
* CMP <=> Cytidine. CMP + H2O <=> Cytidine + Orthophosphate (R00511, EC 3.1.3.5). Catalysed by 5'-nucleotidase: Psta_2182; 5'/3'-nucleotidase: Psta_2815, Psta_3952.
* Cytidine <=> Uridine. Cytidine + H2O <=> Uridine + Ammonia (R01878, EC 3.5.4.5). Catalysed by cytidine deaminase: Psta_0008.
* CDP <=> CMP. ATP + CMP <=> ADP + CDP (R00512, EC 2.7.4.25). Catalysed by CMP/dCMP kinase: Psta_3606.
* dCTP <=> dUTP. dCTP + H2O <=> dUTP + Ammonia (R02325, EC 3.5.4.13). Catalysed by dCTP deaminase: Psta_3688.
* dUDP <=> dUMP. ATP + dUMP <=> ADP + dUDP (R02098, EC 2.7.4.9). Catalysed by dTMP kinase: Psta_2097.
* L-Lysine <=> (3S)-3,6-Diaminohexanoate (R00461, EC 5.4.3.2). Catalysed by lysine 2,3-aminomutase: Psta_2400, Psta_3379.
* L-Serine <=> 5,10-Methylenetetrahydromethanopterin. L-Serine + 5,6,7,8-Tetrahydromethanopterin <=> 5,10-Methylenetetrahydromethanopterin + Glycine + H2O (R09099, EC 2.1.2.1). Catalysed by glycine hydroxymethyltransferase: Psta_0093.
* N-Acetyl-D-glucosamine <=> N-Acetyl-D-mannosamine (R01207, EC 5.1.3.8). Catalysed by N-acylglucosamine 2-epimerase: Psta_1239.
* Uroporphyrinogen I <=> Coproporphyrinogen I. Uroporphyrinogen I <=> Coproporphyrinogen I + 4 CO2 (R04972, EC 4.1.1.37). Catalysed by uroporphyrinogen decarboxylase: Psta_0166.
* Protoporphyrin <=> Magnesium protoporphyrin. ATP + Protoporphyrin + Magnesium cation + H2O <=> ADP + Orthophosphate + Magnesium protoporphyrin + 2 H+ (R03877, EC 6.6.1.1). Catalysed by magnesium chelatase subunit I: Psta_3300.
* Heme <=> Heme O. Heme + H2O + trans,trans-Farnesyl diphosphate <=> Heme O + Diphosphate (R07411, EC 2.5.1.141). Catalysed by heme o synthase: Psta_2927.
* Heme O <=> Heme A. Heme O + H2O + 2 Acceptor <=> Heme A + 2 Reduced acceptor (R07412, EC 1.17.99.9). Catalysed by heme a synthase: Psta_2928.
* Hydroxyproline <=> L-1-Pyrroline-3-hydroxy-5-carboxylate. Hydroxyproline + NAD+ <=> L-1-Pyrroline-3-hydroxy-5-carboxylate + NADH + H+ (R03291, EC 1.5.1.2). Catalysed by pyrroline-5-carboxylate reductase: Psta_3130.
* Hydroxyproline <=> L-1-Pyrroline-3-hydroxy-5-carboxylate. Hydroxyproline + NADP+ <=> L-1-Pyrroline-3-hydroxy-5-carboxylate + NADPH + H+ (R03293, EC 1.5.1.2). Catalysed by pyrroline-5-carboxylate reductase: Psta_3130.
* UMP <=> UTP. UTP + H2O <=> UMP + Diphosphate (R00662, EC 3.6.1.-). Catalysed by nucleoside triphosphate pyrophosphatase: Psta_2709.
* UMP <=> Uridine. UMP + H2O <=> Uridine + Orthophosphate (R00963, EC 3.1.3.5). Catalysed by 5'-nucleotidase: Psta_2182; 5'/3'-nucleotidase: Psta_2815, Psta_3952.
* UMP <=> Uracil. UMP + Diphosphate <=> Uracil + 5-Phospho-alpha-D-ribose 1-diphosphate (R00966, EC 2.4.2.9). Catalysed by uracil phosphoribosyltransferase: Psta_0010.
* Thiamin diphosphate <=> Thiamin monophosphate. Thiamin diphosphate + H2O <=> Thiamin monophosphate + Orthophosphate (R00615, EC 3.6.1.-). Catalysed by ribosome biogenesis GTPase / thiamine phosphate phosphatase: Psta_2967.
* Thiamin diphosphate <=> Thiamin triphosphate. Thiamin diphosphate + ADP <=> Thiamin triphosphate + AMP (R11319, EC 2.7.4.3). Catalysed by adenylate kinase: Psta_2621.
* Inositol 1-phosphate <=> myo-Inositol. Inositol 1-phosphate + H2O <=> myo-Inositol + Orthophosphate (R01185, EC 3.1.3.25). Catalysed by myo-inositol-1(or 4)-monophosphatase: Psta_2828.
* D-Tagaturonate <=> D-Fructuronate (R11624, EC 5.1.2.7). Catalysed by tagaturonate epimerase: Psta_0357.
* 2-Polyprenyl-6-methoxy-1,4-benzoquinone <=> 2-Polyprenyl-3-methyl-6-methoxy-1,4-benzoquinone. 2-Polyprenyl-6-methoxy-1,4-benzoquinone + S-Adenosyl-L-methionine <=> 2-Polyprenyl-3-methyl-6-methoxy-1,4-benzoquinone + S-Adenosyl-L-homocysteine (R08774). Catalysed by demethylmenaquinone methyltransferase / 2-methoxy-6-polyprenyl-1,4-benzoquinol methylase: Psta_1787.
* Links Ubiquinol and Ubiquinone. 2 Ubiquinol + Oxygen + 4 H+ <=> 2 Ubiquinone + 2 H2O + 4 H+ (R11325, EC 7.1.1.7). Catalysed by cytochrome bd ubiquinol oxidase subunit I: Psta_4591; cytochrome bd ubiquinol oxidase subunit II: Psta_4590.
* meso-2,6-Diaminoheptanedioate <=> UDP-N-acetylmuramoyl-L-alanyl-gamma-D-glutamyl-meso-2,6-diaminopimelate. ATP + UDP-N-acetylmuramoyl-L-alanyl-D-glutamate + meso-2,6-Diaminoheptanedioate <=> ADP + Orthophosphate + UDP-N-acetylmuramoyl-L-alanyl-gamma-D-glutamyl-meso-2,6-diaminopimelate (R02788, EC 6.3.2.13). Catalysed by UDP-N-acetylmuramoyl-L-alanyl-D-glutamate--2,6-diaminopimelate ligase: Psta_3910.
* D-Glucuronolactone <=> D-Glucarate. D-Glucuronolactone + NAD+ + 2 H2O <=> D-Glucarate + NADH + H+ (R02957, EC 1.2.1.3). Catalysed by aldehyde dehydrogenase (NAD+): Psta_2398.
* L-Xylulose <=> L-Xylulose 1-phosphate. ATP + L-Xylulose <=> ADP + L-Xylulose 1-phosphate (R01902, EC 2.7.1.5). Catalysed by rhamnulokinase: Psta_3010.
* O-Succinyl-L-homoserine <=> 2-Oxobutanoate. O-Succinyl-L-homoserine + H2O <=> 2-Oxobutanoate + Succinate + Ammonia (R00999, EC 2.5.1.48). Catalysed by cystathionine gamma-synthase: Psta_3655.
* O-Succinyl-L-homoserine <=> L-Homocysteine. O-Succinyl-L-homoserine + Hydrogen sulfide <=> L-Homocysteine + Succinate (R01288, EC 2.5.1.48, 2.5.1.-). Catalysed by cystathionine gamma-synthase: Psta_3655; O-succinylhomoserine sulfhydrylase: Psta_1073.
* Indole-3-acetaldehyde <=> Indole-3-acetate. Indole-3-acetaldehyde + NAD+ + H2O <=> Indole-3-acetate + NADH + H+ (R02678, EC 1.2.1.3). Catalysed by aldehyde dehydrogenase (NAD+): Psta_2398.
* 3-Indoleacetonitrile <=> Indole-3-acetate. 3-Indoleacetonitrile + 2 H2O <=> Indole-3-acetate + Ammonia (R03093, EC 3.5.5.1). Catalysed by nitrilase: Psta_3064.
* 3-Hydroxyanthranilate <=> Cinnavalininate. 2 3-Hydroxyanthranilate + 4 Oxygen <=> Cinnavalininate + 2 Superoxide + 2 Hydrogen peroxide + 2 H+ (R02670, EC 1.11.1.21). Catalysed by catalase-peroxidase: Psta_2741.
* Nicotinate D-ribonucleotide <=> Nicotinate D-ribonucleoside. Nicotinate D-ribonucleotide + H2O <=> Nicotinate D-ribonucleoside + Orthophosphate (R03346, EC 3.1.3.5). Catalysed by 5'-nucleotidase: Psta_2182; 5'/3'-nucleotidase: Psta_2815, Psta_3952.
* Nicotinate D-ribonucleoside <=> Nicotinate. Nicotinate D-ribonucleoside + Orthophosphate <=> Nicotinate + alpha-D-Ribose 1-phosphate + H+ (R02295, EC 2.4.2.1). Catalysed by purine-nucleoside phosphorylase: Psta_3239, Psta_3240.
* NAD+ <=> NADP+. ATP + NAD+ <=> ADP + NADP+ (R00104, EC 2.7.1.23). Catalysed by NAD+ kinase: Psta_3969.
* NAD+ <=> NADP+. NADPH + NAD+ <=> NADP+ + NADH (R00112, EC 1.6.1.1). Catalysed by NAD(P) transhydrogenase: Psta_1306.
* NAD+ <=> Nicotinamide. NAD+ + Histone N6-acetyl-L-lysine + H2O <=> Nicotinamide + Histone-L-lysine + O-Acetyl-ADP-ribose + H+ (R10633, EC 2.3.1.286). Catalysed by NAD-dependent protein deacetylase/lipoamidase: Psta_3856.
* NAD+ <=> Nicotinamide. NAD+ + Protein N6-acetyl-L-lysine + H2O <=> Nicotinamide + Protein lysine + O-Acetyl-ADP-ribose + H+ (R10634, EC 2.3.1.286). Catalysed by NAD-dependent protein deacetylase/lipoamidase: Psta_3856.
* dGDP <=> dGTP. dGTP + Pyruvate <=> dGDP + Phosphoenolpyruvate (R01858, EC 2.7.1.40). Catalysed by pyruvate kinase: Psta_4370.
* dGDP <=> dGMP. ATP + dGMP <=> ADP + dGDP (R02090, EC 2.7.4.8). Catalysed by guanylate kinase: Psta_3125.
* dCDP <=> dCMP. ATP + dCMP <=> ADP + dCDP (R01665, EC 2.7.4.25). Catalysed by CMP/dCMP kinase: Psta_3606.
* L-Alanine <=> Pyruvate. L-Alanine + NAD+ + H2O <=> Pyruvate + Ammonia + NADH + H+ (R00396, EC 1.4.1.1). Catalysed by alanine dehydrogenase: Psta_1974.
* Formylmethanofuran <=> Formate. Formylmethanofuran + H2O <=> Formate + Methanofuran (R08060, EC 1.2.7.12). Catalysed by formylmethanofuran dehydrogenase subunit A: Psta_0063; formylmethanofuran dehydrogenase subunit B: Psta_1617; formylmethanofuran dehydrogenase subunit C: Psta_0060.
* Formate <=> CO2. Formate + NAD+ <=> H+ + CO2 + NADH (R00519, EC 1.17.1.9). Catalysed by formate dehydrogenase iron-sulfur subunit: Psta_4087.
* 5,10-Methenyltetrahydromethanopterin <=> 5,10-Methylenetetrahydromethanopterin. 5,10-Methylenetetrahydromethanopterin + NADP+ <=> 5,10-Methenyltetrahydromethanopterin + NADPH (R08059, EC 1.5.1.-). Catalysed by methylenetetrahydrofolate/methylenetetrahydromethanopterin dehydrogenase (NADP+): Psta_2659.
* Indole <=> L-Tryptophan. L-Serine + Indole <=> L-Tryptophan + H2O (R00674, EC 4.2.1.20). Catalysed by tryptophan synthase alpha chain: Psta_3809; tryptophan synthase beta chain: Psta_3810.
* D-Gluconic acid <=> D-Glucono-1,5-lactone. D-Glucono-1,5-lactone + H2O <=> D-Gluconic acid (R01519, EC 3.1.1.17). Catalysed by gluconolactonase: Psta_1774, Psta_1780, Psta_4204, Psta_4311.
* D-Glucono-1,5-lactone <=> beta-D-Glucose. beta-D-Glucose + NAD+ <=> D-Glucono-1,5-lactone + NADH + H+ (R01520, EC 1.1.1.47). Catalysed by glucose 1-dehydrogenase: Psta_2028, Psta_3574.
* D-Glucono-1,5-lactone <=> beta-D-Glucose. beta-D-Glucose + NADP+ <=> D-Glucono-1,5-lactone + NADPH + H+ (R01521, EC 1.1.1.47). Catalysed by glucose 1-dehydrogenase: Psta_2028, Psta_3574.
* D-Glucono-1,5-lactone <=> D-Glucose. D-Glucose + Ubiquinone <=> D-Glucono-1,5-lactone + Ubiquinol (R06620, EC 1.1.5.2). Catalysed by quinoprotein glucose dehydrogenase: Psta_0686, Psta_2310.
* O-Phospho-L-serine <=> L-Cysteine. O-Phospho-L-serine + Hydrogen sulfide <=> L-Cysteine + Orthophosphate (R07274, EC 2.5.1.47). Catalysed by cysteine synthase: Psta_1771.
* Thiamine <=> 5-(2-Hydroxyethyl)-4-methylthiazole + 4-Amino-5-hydroxymethyl-2-methylpyrimidine. Thiamine + H2O <=> 4-Amino-5-hydroxymethyl-2-methylpyrimidine + 5-(2-Hydroxyethyl)-4-methylthiazole + H+ (R02133, EC 3.5.99.2). Catalysed by thiaminase (transcriptional activator TenA): Psta_0416.
* 4-Amino-5-aminomethyl-2-methylpyrimidine <=> 4-Amino-5-hydroxymethyl-2-methylpyrimidine. 4-Amino-5-aminomethyl-2-methylpyrimidine + H2O <=> 4-Amino-5-hydroxymethyl-2-methylpyrimidine + Ammonia (R09993, EC 3.5.99.2). Catalysed by thiaminase (transcriptional activator TenA): Psta_0416.

This pathway is Metabolic pathways - Pirellula staleyi.
KEGG pathway psl01100
